Chlorocyclohexane and chlorobenzene degradation in Methylocystis bryophila
Subsystem of mbry_add_from_modelseed_5 (xinlia/BuildGEM), a genome-scale metabolic model of Methylocystis bryophila. It holds 7 reactions.
The model file names no subsystems; reactions are grouped by the subsystem or pathway that their identifiers have in BiGG, VMH, KEGG or MetaCyc, so a group may be only a fragment of its pathway.

reaction | equation | compartment | EC | gene rule | PMID
rxn04653_c0: 4-carboxymethylenebut-2-en-4-olide lactonohydrolase | trans-4-Carboxymethylenebut-2-en-4-olide + H2O → Maleylacetate + H+ | cytosol | 3.1.1.45 | - | -
rxn03599_c0: Chloroacetic acid halidohydrolase | Chloroacetic acid + H2O → Cl- + Glycolate + H+ | cytosol | 3.8.1.2, 3.8.1.3 | - | -
rxn04650_c0: 4-carboxymethylenebut-2-en-4-olide lactonohydrolase | 2,5-Dichloro-carboxymethylenebut-2-en-4-olide + H2O → 2,5-Dichloro-4-oxohex-2-enedioate + H+ | cytosol | 3.1.1.45 | - | -
rxn02747_c0: 4-Carboxymethylenebut-2-en-4-olide lactonohydrolase | 4-Carboxymethylenebut-2-en-4-olide + H2O → H+ + Maleylacetate | cytosol | 3.1.1.45 | - | -
rxn03801_c0: rxn03801 | cis-2-Chlorodienelactone + H2O → 2-Chloromaleylacetate + H+ | cytosol | 3.1.1.45 | - | -
rxn03800_c0: Protoanemonin lactonohydrolase | Protoanemonin + H2O → cis-Acetylacrylate + H+ | cytosol | 3.1.1.45 | - | -
rxn15998_c0: 2,3,5-trichlorodienelactone lactonohydrolase | 2,3,5-Trichlorodienelactone + H2O → 2,3,5-Trichloromaleylacetate + H+ | cytosol | 3.1.1.45 | - | -